AGORA2 Erysipelotrichaceae nov ERR1203923: Pentose and glucuronate interconversions
Organism: Erysipelotrichaceae nov ERR1203923
4 reactions and 9 genes.

- D-ribulose 5-phosphate(2-) <=> D-Arabinose 5-phosphate in the cytosol. arabinose-5-phosphate isomerase (EC 5.3.1.13), encoded by ERR1203923.contigs.RAST.CDS.1926 or ERR1203923.contigs.RAST.CDS.828 or ERR1203923.contigs.RAST.CDS.1032 or ERR1203923.contigs.RAST.CDS.1444. MetaNetX MNXR300.
- L-Ribulose 5-phosphate <=> D-xylulose 5-phosphate(2-) in the cytosol. L-ribulose-phosphate 4-epimerase (EC 5.1.3.4), encoded by ERR1203923.contigs.RAST.CDS.1108 or ERR1203923.contigs.RAST.CDS.770 or ERR1203923.contigs.RAST.CDS.2449 or ERR1203923.contigs.RAST.CDS.2338. MetaNetX MNXR4588.
- 3-dehydro-L-gulonate + NADP+ <=> (4R,5S)-4,5,6-trihydroxy-2,3-dioxohexanoate + H+ + NADPH in the cytosol. 3-Dehydro-L-gulonate:NAD+ 2-oxidoreductase (EC 1.1.1.130), encoded by ERR1203923.contigs.RAST.CDS.497. MetaNetX MNXR5409.
- (4R,5S)-4,5,6-trihydroxy-2,3-dioxohexanoate + H+ + NADH => 3-dehydro-L-gulonate + NAD+ in the cytosol. 2,3 dioxo-L-gulonate reductase (EC 1.1.1.-), encoded by ERR1203923.contigs.RAST.CDS.497. MetaNetX MNXR1722.

Genes: ERR1203923.contigs.RAST.CDS.497, ERR1203923.contigs.RAST.CDS.1926, ERR1203923.contigs.RAST.CDS.828, ERR1203923.contigs.RAST.CDS.1032, ERR1203923.contigs.RAST.CDS.1444, ERR1203923.contigs.RAST.CDS.1108, ERR1203923.contigs.RAST.CDS.770, ERR1203923.contigs.RAST.CDS.2449, ERR1203923.contigs.RAST.CDS.2338